AGORA2 Escherichia coli KTE44: Pyrimidine synthesis
Organism: Escherichia coli KTE44
23 reactions and 22 genes.

1. Carbamoyl-Phosphate Synthase (Glutamine-Hydrolysing), EC 6.3.5.5
   2 ATP + L-glutamine + H2O + Bicarbonate → 2 ADP + Carbamoyl phosphate + L-glutamate + 2 H+ + phosphate  (cytosol)
   Genes: 1169361.3.514_4.peg or 1169361.3.515_1.peg

2. aspartate carbamoyltransferase, EC 2.1.3.2
   L-aspartate + Carbamoyl phosphate → N-Carbamoyl-L-aspartate + H+ + phosphate  (cytosol)
   Genes: 1169361.3.311_5.peg

3. Dihydroorotase, EC 3.5.2.3
   (S)-dihydroorotate + H2O ⇌ N-Carbamoyl-L-aspartate + H+  (cytosol)
   Genes: 1169361.3.1669_6.peg

4. CTP Synthase (Glutamine), EC 6.3.4.2
   ATP + L-glutamine + H2O + UTP → ADP + CTP + L-glutamate + 2 H+ + phosphate  (cytosol)
   Genes: 1169361.3.3855_19.peg

5. dihydoorotic acid dehydrogenase (quinone8), EC 1.3.5.2
   (S)-dihydroorotate + Ubiquinone-8 → Orotate + Ubiquinol-8  (cytosol)
   Genes: 1169361.3.1474_12.peg

6. Orotidine-5-phosphate pyrophosphate phosphoribosyltransferase, EC 2.4.2.10
   Orotate + 5-Phospho-alpha-D-ribose 1-diphosphate → Orotidine 5-phosphate + Diphosphate  (cytosol)
   Genes: 1169361.3.4832_13.peg

7. Orotidine-5-Phosphate Decarboxylase, EC 4.1.1.23
   H+ + Orotidine 5-phosphate → CO2 + UMP  (cytosol)
   Genes: 1169361.3.1954_14.peg

8. dihydroorotic acid (menaquinone-8), EC 1.3.5.2
   (S)-dihydroorotate + Menaquinone 8 → Menaquinol 8 + Orotate  (cytosol)
   Genes: 1169361.3.1474_12.peg

9. Uridine Kinase (ATP:Uridine), EC 2.7.1.213, 2.7.1.48
   ATP + Uridine → ADP + H+ + UMP  (cytosol)
   Genes: WGI_RS10020 or WP_001295424.1 or (WGI_RS06025 or WP_000808392.1)

10. cytidine kinase (dCTP:Cytidine), EC 2.7.1.48
   Cytidine + dCTP → CMP + dCDP + H+  (cytosol)
   Genes: WGI_RS10020 or (WP_000808392.1 or WGI_RS06025)

11. cytidine kinase (dUTP:Cytidine), EC 2.7.1.48
   Cytidine + dUTP → CMP + dUDP + H+  (cytosol)
   Genes: WGI_RS10020 or (WGI_RS06025 or WP_000808392.1)

12. cytidine kinase (dATP:Cytidine), EC 2.7.1.48
   Cytidine + dATP → CMP + dADP + H+  (cytosol)
   Genes: WGI_RS10020 or (WGI_RS06025 or WP_000808392.1)

13. cytidine kinase (dGTP:Cytidine), EC 2.7.1.48
   Cytidine + dGTP → CMP + dGDP + H+  (cytosol)
   Genes: WGI_RS10020 or (WGI_RS06025 or WP_000808392.1)

14. cytidine kinase (dTTP:Cytidine), EC 2.7.1.48
   Cytidine + dTTP → CMP + dTDP + H+  (cytosol)
   Genes: WGI_RS10020 or (WP_000808392.1 or WGI_RS06025)

15. uridine kinase (GTP:Uridine), EC 2.7.1.48
   GTP + Uridine → GDP + H+ + UMP  (cytosol)
   Genes: WGI_RS10020 or WP_001295424.1 or (WGI_RS06025 or WP_000808392.1)

16. uridine kinase (ITP:Uridine), EC 2.7.1.48
   ITP(3-) + Uridine → H+ + IDP(3-) + UMP  (cytosol)
   Genes: WGI_RS10020 or WP_001295424.1 or (WGI_RS06025 or WP_000808392.1)

17. uridine kinase (UTP:Uridine), EC 2.7.1.48
   Uridine + UTP → H+ + UDP + UMP  (cytosol)
   Genes: WGI_RS10020 or (WGI_RS06025 or WP_000808392.1)

18. uridine kinase (dCTP:Uridine), EC 2.7.1.48
   dCTP + Uridine → dCDP + H+ + UMP  (cytosol)
   Genes: WGI_RS10020 or (WGI_RS06025 or WP_000808392.1)

19. uridine kinase (dUTP:Uridine), EC 2.7.1.48
   dUTP + Uridine → dUDP + H+ + UMP  (cytosol)
   Genes: WGI_RS10020 or (WP_000808392.1 or WGI_RS06025)

20. uridine kinase (dATP:Uridine), EC 2.7.1.48
   dATP + Uridine → dADP + H+ + UMP  (cytosol)
   Genes: WGI_RS10020 or (WP_000808392.1 or WGI_RS06025)

21. uridine kinase (dGTP:Uridine), EC 2.7.1.48
   dGTP + Uridine → dGDP + H+ + UMP  (cytosol)
   Genes: WGI_RS10020 or (WGI_RS06025 or WP_000808392.1)

22. uridine kinase (dTTP:Uridine), EC 2.7.1.48
   dTTP + Uridine → dTDP + H+ + UMP  (cytosol)
   Genes: WGI_RS10020 or (WP_000808392.1 or WGI_RS06025)

23. yUMP synthetase, EC 4.2.1.70
   alpha-D-Ribose 5-phosphate + uracil ⇌ H2O + Pseudouridine 5-phosphate  (cytosol)
   Genes: (WGI_RS08255 and WGI_RS03920) or (WGI_RS08920 and WGI_RS21720 and (WP_000846343.1 or WGI_RS16105) and WGI_RS15860 and (WGI_RS06915 or WP_000079100.1) and WGI_RS14995)